One subsystem of blankName (saracardoso/Metabolic_Models), a genome-scale metabolic model of Homo sapiens: 32 reactions and 24 genes.

- LacCer pool + UDP-N-acetyl-D-galactosamine → GA2 + H+ + UDP in the cytosol. MAR00815 (EC 2.4.1.92), encoded by B4GALNT1. KEGG R05938; MetaNetX MNXR108205. Closed in the default model.
- GA2 + UDP-galactose → GA1 + H+ + UDP in the cytosol. MAR00816 (EC 2.4.1.62), encoded by B3GALT4. KEGG R05956; MetaNetX MNXR109323. Closed in the default model.
- CMP-N-acetylneuraminate + GA1 → CMP + GM1b + H+ in the cytosol. MAR00817 (EC 2.4.99.4), encoded by ST3GAL1 or ST3GAL4 or ST3GAL2. KEGG R05957; MetaNetX MNXR109963. Closed in the default model.
- CMP-N-acetylneuraminate + GM1b → CMP + GD1c + H+ in the cytosol. MAR00822 (EC 2.4.99.-), encoded by ST8SIA5. KEGG R05958; MetaNetX MNXR104587. Closed in the default model.
- CMP-N-acetylneuraminate + GM1b → CMP + GD1a + H+ in the cytosol. MAR00823 (EC 2.4.99.-, 2.4.99.7), encoded by ST6GALNAC5 or ST6GALNAC4 or ST6GALNAC6 or ST6GALNAC3. KEGG R05959; MetaNetX MNXR109964. Closed in the default model.
- GD1a + H2O → GM1 + N-acetylneuraminate in the cytosol. MAR00838 (EC 3.2.1.18), encoded by NEU2 or NEU3 or NEU4 or NEU1. KEGG R06253; MetaNetX MNXR109025. Closed in the default model.
- GM1 + H2O → galactose + GM2 in the cytosol. MAR00830 (EC 3.2.1.23), encoded by LCT and GLB1L and GLB1 and TMPPE. KEGG R06010; MetaNetX MNXR109012, MNXR124157. Closed in the default model.
- GM2 + H2O → GM3 + N-acetylgalactosamine in the cytosol. MAR00828 (EC 3.2.1.52), encoded by HEXB or HEXD or HEXA. KEGG R06004; MetaNetX MNXR108983. Closed in the default model.
- GM3 + H2O → LacCer pool + N-acetylneuraminate in the cytosol. MAR00825 (EC 3.2.1.18), encoded by NEU2 or NEU3 or NEU4 or NEU1. KEGG R05999; MetaNetX MNXR108206. Closed in the default model.
- CMP-N-acetylneuraminate + LacCer pool → CMP + GM3 + H+ in the cytosol. MAR00824 (EC 2.4.99.9), encoded by ST3GAL5. KEGG R05937; MetaNetX MNXR108203. Closed in the default model.
- GM3 + UDP-N-acetyl-D-galactosamine → GM2 + H+ + UDP in the cytosol. MAR00827 (EC 2.4.1.92), encoded by B4GALNT1. KEGG R05939; MetaNetX MNXR108982. Closed in the default model.
- GM2 + UDP-galactose → GM1 + H+ + UDP in the cytosol. MAR00829 (EC 2.4.1.62), encoded by B3GALT4. KEGG R05941; MetaNetX MNXR109010. Closed in the default model.
- CMP-N-acetylneuraminate + GM1 → CMP + GD1a + H+ in the cytosol. MAR00837 (EC 2.4.99.4), encoded by ST3GAL1 or ST3GAL4 or ST3GAL2. KEGG R05942; MetaNetX MNXR109023. Closed in the default model.
- CMP-N-acetylneuraminate + GD1a → CMP + GT1a + H+ in the cytosol. MAR00839 (EC 2.4.99.-), encoded by ST8SIA5. KEGG R05943; MetaNetX MNXR109029. Closed in the default model.
- CMP-N-acetylneuraminate + GT1a → CMP + GQ1b + H+ in the cytosol. MAR00854 (EC 2.4.99.8), encoded by ST8SIA1. KEGG R05995; MetaNetX MNXR109325. Closed in the default model.
- GQ1b + H2O → GT1b + N-acetylneuraminate in the cytosol. MAR00847 (EC 3.2.1.18), encoded by NEU2 or NEU3 or NEU4 or NEU1. KEGG R05996; MetaNetX MNXR109327.
- GT1b + H2O → GD1b + N-acetylneuraminate in the cytosol. MAR00845 (EC 3.2.1.18), encoded by NEU2 or NEU3 or NEU4 or NEU1. KEGG R05998; MetaNetX MNXR109328.
- CMP-N-acetylneuraminate + GD1b → CMP + GT1b + H+ in the cytosol. MAR00844 (EC 2.4.99.4), encoded by ST3GAL1 or ST3GAL4 or ST3GAL2. KEGG R05949; MetaNetX MNXR104548. Closed in the default model.
- CMP-N-acetylneuraminate + GT1b → CMP + GQ1b + H+ in the cytosol. MAR00846 (EC 2.4.99.-), encoded by ST8SIA5. KEGG R05950; MetaNetX MNXR109326. Closed in the default model.
- CMP-N-acetylneuraminate + GT1b → CMP + GQ1balpha + H+ in the cytosol. MAR00848 (EC 2.4.99.-), encoded by ST6GALNAC6. KEGG R05951; MetaNetX MNXR104575.
- CMP-N-acetylneuraminate + GD1a → CMP + GT1b + H+ in the cytosol. MAR00853 (EC 2.4.99.8), encoded by ST8SIA1. KEGG R06000; MetaNetX MNXR109030. Closed in the default model.
- CMP-N-acetylneuraminate + GM1 → CMP + GD1b + H+ in the cytosol. MAR00852 (EC 2.4.99.8), encoded by ST8SIA1. KEGG R06005; MetaNetX MNXR109024. Closed in the default model.
- GM2 + H2O → GA2 + N-acetylneuraminate in the cytosol. MAR00850 (EC 3.2.1.18), encoded by NEU2 or NEU3 or NEU4 or NEU1. KEGG R06012; MetaNetX MNXR109013. Closed in the default model.
- GA2 + H2O → LacCer pool + N-acetylgalactosamine in the cytosol. MAR00821 (EC 3.2.1.52), encoded by HEXB or HEXD or HEXA. KEGG R06001; MetaNetX MNXR108207. Closed in the default model.
- CMP-N-acetylneuraminate + GA2 → CMP + GM2 + H+ in the cytosol. MAR00849 (EC 2.4.99.9), encoded by ST6GALNAC2 or ST3GAL5. KEGG R06007; MetaNetX MNXR109009. Closed in the default model.
- CMP-N-acetylneuraminate + GM2 → CMP + GD2 + H+ in the cytosol. MAR00851 (EC 2.4.99.8), encoded by ST8SIA1. KEGG R06009; MetaNetX MNXR109011. Closed in the default model.
- GD2 + UDP-galactose → GD1b + H+ + UDP in the cytosol. MAR00843 (EC 2.4.1.62), encoded by B3GALT4. KEGG R05948; MetaNetX MNXR96162. Closed in the default model.
- CMP-N-acetylneuraminate + GM3 → CMP + GD3 + H+ in the cytosol. MAR00841 (EC 2.4.99.8), encoded by ST8SIA1. KEGG R05940; MetaNetX MNXR108981. Closed in the default model.
- GD3 + UDP-N-acetyl-D-galactosamine → GD2 + H+ + UDP in the cytosol. MAR00842 (EC 2.4.1.92), encoded by B4GALNT1. KEGG R05946; MetaNetX MNXR99981. Closed in the default model.
- CMP-N-acetylneuraminate + GD3 → CMP + GT3 + H+ in the cytosol. MAR00855 (EC 2.4.99.8, 2.4.99.-), encoded by ST8SIA5 or ST8SIA1. KEGG R05947; MetaNetX MNXR109961.
- GA1 + H2O → GA2 + galactose in the cytosol. MAR00819 (EC 3.2.1.23), encoded by LCT and GLB1L and GLB1 and TMPPE. KEGG R05994; MetaNetX MNXR109324. Closed in the default model.
- CMP-N-acetylneuraminate + GA1 → CMP + GM1 + H+ in the cytosol. MAR00820 (EC 2.4.99.9), encoded by ST3GAL5. KEGG R06003; MetaNetX MNXR109022. Closed in the default model.

Genes: B4GALNT1, B3GALT4, ST3GAL1, ST3GAL4, ST3GAL2, LCT, GLB1L, GLB1, TMPPE, ST3GAL5, HEXB, HEXD, HEXA, ST8SIA5, ST6GALNAC5, ST6GALNAC4, ST6GALNAC6, ST6GALNAC3, NEU2, NEU3, NEU4, NEU1, ST8SIA1, ST6GALNAC2

Subsystem: Glycosphingolipid biosynthesis-ganglio series